Path2Models BMID000000142046: genome-scale metabolic model of Desulfosporosinus orientis (strain ATCC 19365 / DSM 765 / NCIMB 8382 / VKM B-1628)
Generated automatically from KEGG and MetaCyc with the SuBliMinaL Toolbox for the Path2Models project (PMID 24180668). The file also holds 1835 placeholder transport steps without genes, one for each metabolite, which are not listed.

The model has 1873 reactions, 3607 metabolites and 1948 genes. Metabolites by compartment: intracellular 1787, extracellular 1787, biomass 33.
The model assigns no subsystems; reactions are grouped by the KEGG pathway of their KEGG reaction, so a group may be only a fragment of its pathway. Arrows are two-way because the pipeline did not curate directions.

Subsystems (reactions, genes):
- Reactions with no subsystem: 747, 770
- Purine metabolism: 100, 130
- Pyrimidine metabolism: 81, 95
- Porphyrin and chlorophyll metabolism: 55, 87
- Arginine and proline metabolism: 54, 84
- Fatty acid biosynthesis: 43, 35
- Glycolysis / Gluconeogenesis: 42, 88
- Amino sugar and nucleotide sugar metabolism: 41, 52
- Pyruvate metabolism: 40, 136
- Cysteine and methionine metabolism: 37, 65
- Methane metabolism: 36, 113
- Carbon fixation pathways in prokaryotes: 36, 181
- Glycine, serine and threonine metabolism: 34, 81
- Alanine, aspartate and glutamate metabolism: 34, 79
- Phenylalanine, tyrosine and tryptophan biosynthesis: 30, 52
- Pentose phosphate pathway: 28, 38
- Butanoate metabolism: 27, 111
- Citrate cycle (TCA cycle): 26, 64
- One carbon pool by folate: 26, 43
- Aminoacyl-tRNA biosynthesis: 26, 57
- Glyoxylate and dicarboxylate metabolism: 25, 69
- Valine, leucine and isoleucine biosynthesis: 24, 47
- Pantothenate and CoA biosynthesis: 23, 53
- Glycerophospholipid metabolism: 23, 58
- Folate biosynthesis: 22, 19
- Propanoate metabolism: 21, 58
- Nicotinate and nicotinamide metabolism: 21, 24
- Carbon fixation in photosynthetic organisms: 20, 39
- Valine, leucine and isoleucine degradation: 20, 52
- Terpenoid backbone biosynthesis: 20, 38
- Lysine biosynthesis: 20, 40
- Fatty acid degradation: 19, 87
- Ubiquinone and other terpenoid-quinone biosynthesis: 19, 20
- Nitrogen metabolism: 18, 42
- Histidine metabolism: 18, 32
- Vitamin B6 metabolism: 18, 16
- Fructose and mannose metabolism: 16, 20
- Glutathione metabolism: 16, 13
- Benzoate degradation: 15, 82
- Peptidoglycan biosynthesis: 15, 27
- Phenylalanine metabolism: 15, 73
- Starch and sucrose metabolism: 14, 22
- Fatty acid elongation: 14, 40
- Thiamine metabolism: 13, 17
- Biotin metabolism: 13, 17
- Sulfur metabolism: 12, 23
- Glycerolipid metabolism: 12, 29
- Riboflavin metabolism: 12, 26
- Tyrosine metabolism: 11, 20
- Selenocompound metabolism: 11, 33
- Galactose metabolism: 10, 13
- Lysine degradation: 9, 54
- Aminobenzoate degradation: 9, 27
- beta-Alanine metabolism: 9, 14
- C5-Branched dibasic acid metabolism: 9, 25
- Biosynthesis of unsaturated fatty acids: 8, 12
- Tryptophan metabolism: 8, 58
- alpha-Linolenic acid metabolism: 7, 43
- Pentose and glucuronate interconversions: 6, 16
- D-Glutamine and D-glutamate metabolism: 6, 26
- Xylene degradation: 6, 15
- Steroid degradation: 6, 0
- Cyanoamino acid metabolism: 5, 12
- Taurine and hypotaurine metabolism: 5, 15
- Tropane, piperidine and pyridine alkaloid biosynthesis: 5, 13
- Dioxin degradation: 4, 15
- Streptomycin biosynthesis: 4, 10
- Chloroalkane and chloroalkene degradation: 4, 10
- Lipoic acid metabolism: 4, 8
- Glucosinolate biosynthesis: 3, 5
- Caprolactam degradation: 3, 37
- Butirosin and neomycin biosynthesis: 3, 14
- Ether lipid metabolism: 3, 2
- Arachidonic acid metabolism: 3, 3
- Styrene degradation: 3, 12
- Inositol phosphate metabolism: 2, 3
- Ascorbate and aldarate metabolism: 2, 2
- Geraniol degradation: 2, 2
- Novobiocin biosynthesis: 2, 5
- Isoquinoline alkaloid biosynthesis: 2, 3
- D-Alanine metabolism: 2, 6
- Polyketide sugar unit biosynthesis: 2, 8
- Naphthalene degradation: 2, 3
- Nitrotoluene degradation: 2, 28
- Atrazine degradation: 2, 2
- Limonene and pinene degradation: 2, 1
- Toluene degradation: 2, 20
- Synthesis and degradation of ketone bodies: 1, 13
- Benzoxazinoid biosynthesis: 1, 4
- Biosynthesis of vancomycin group antibiotics: 1, 4
- Tetracycline biosynthesis: 1, 5
- Aflatoxin biosynthesis: 1, 5
- Zeatin biosynthesis: 1, 1
- Lipopolysaccharide biosynthesis: 1, 2
- N-Glycan biosynthesis: 1, 2
- Phosphonate and phosphinate metabolism: 1, 1
- Biosynthesis of ansamycins: 1, 2
- Primary bile acid biosynthesis: 1, 1
- Sesquiterpenoid and triterpenoid biosynthesis: 1, 0
- Insect hormone biosynthesis: 1, 0
- Polycyclic aromatic hydrocarbon degradation: 1, 0
- Biosynthesis of type II polyketide products: 1, 7
- Drug metabolism - other enzymes: 1, 1

Biomass reaction BIOMASS_REACTION: glycine + L-tyrosine zwitterion + L-aspartate(1-) + L-lysinium(1+) + L-threonine zwitterion + L-isoleucine zwitterion + L-leucine zwitterion + L-valine zwitterion + L-argininium(1+) + L-asparagine zwitterion + glutamate(1-) + L-glutamine zwitterion + L-proline + L-histidine zwitterion + L-alanine zwitterion + L-serine + L-cysteine zwitterion + L-methionine zwitterion + L-phenylalanine + L-tryptophan zwitterion + AMP + GMP(3-) + CMP + UMP(2-) + dAMP + dGMP(2-) + dCMP(2-) + dTMP + glycogen + ATP => ADP + phosphate + biomass